pyridoxal 5'-phosphate salvage I in Hyphomicrobium nitrativorans
Subsystem of Hyphomicrobium-nitrativorans (paromita98/RECONSTRUCTION-OF-GENOME-SCALE-METABOLIC-MODEL), a genome-scale metabolic model of Hyphomicrobium nitrativorans. It holds 9 reactions and 1 gene.

1. Pyridoxine:NADP+ 4-oxidoreductase (rxn01249_c0), EC 1.1.1.65
   NADP + Pyridoxol <-> H+ + NADPH + Pyridoxal  (cytosol)

2. ATP:pyridoxal 5'-phosphotransferase (rxn00124_c0), EC 2.7.1.35
   ATP + Pyridoxal -> H+ + ADP + Pyridoxal phosphate  (cytosol)

3. pyridoxine 5'-phosphate oxidase (anaerboic (rxn09071_c0), EC 1.4.3.5
   NAD + Pyridoxine phosphate <-> H+ + NADH + Pyridoxal phosphate  (cytosol)
   Genes: NC_022997_1_1719892_1720494

4. Pyridoxamine:oxygen oxidoreductase (deaminating) (rxn01251_c0), EC 1.4.3.5
   H2O + O2 + PM -> H2O2 + NH3 + Pyridoxal  (cytosol)
   Genes: NC_022997_1_1719892_1720494

5. Pyridoxine:oxygen oxidoreductase (deaminating) (rxn01252_c0), EC 1.4.3.5
   O2 + Pyridoxol -> H2O2 + Pyridoxal  (cytosol)
   Genes: NC_022997_1_1719892_1720494

6. ATP:pyridoxine 5'-phosphotransferase (rxn01396_c0), EC 2.7.1.35
   ATP + Pyridoxol -> H+ + ADP + Pyridoxine phosphate  (cytosol)

7. Pyridoxine 5-phosphate:oxygen oxidoreductase (deaminating) (rxn00209_c0), EC 1.4.3.5
   O2 + Pyridoxine phosphate -> H2O2 + Pyridoxal phosphate  (cytosol)
   Genes: NC_022997_1_1719892_1720494

8. ATP:pyridoxal 5'-phosphotransferase (rxn01807_c0), EC 2.7.1.35
   ATP + PM -> H+ + ADP + Pyridoxamine phosphate  (cytosol)

9. Pyridoxamine-5'-phosphate:oxygen oxidoreductase (deaminating) (rxn00208_c0), EC 1.4.3.5
   H2O + O2 + Pyridoxamine phosphate -> H2O2 + NH3 + Pyridoxal phosphate  (cytosol)
   Genes: NC_022997_1_1719892_1720494